One subsystem of ModelinRefCondition_aicar_c (bgoli/cbmpy-dev), a genome-scale metabolic model of an organism or community that the file does not name: 30 reactions.
The model file names no subsystems; reactions are grouped by the subsystem or pathway that their identifiers have in BiGG, VMH, KEGG or MetaCyc, so a group may be only a fragment of its pathway.

- 2 H+ + O2 + Octadecanoyl-ACP (n-C18_0ACP) + 2 Reduced ferredoxin → 2 H2O + cis-octadec-9-enoyl-[acyl-carrier protein] (n-C18_1) + 2 Oxidized ferredoxin in the cytosol. stearoyl-CoA desaturase (delta-9 desaturase), no gene assigned.
- cis-octadec-9-enoyl-[acyl-carrier protein] (n-C18_1) + Glycerol 3-phosphate → acyl carrier protein + 1-octadec-9-enoyl-sn-glycerol 3-phosphate in the cytosol. glycerol-3-phosphate acyltransferase (C18_1), no gene assigned.
- 1-octadec-9-enoyl-sn-glycerol 3-phosphate + cis-octadec-9-enoyl-[acyl-carrier protein] (n-C18_1) → acyl carrier protein + 1,2-dioctadec-9-enoyl-sn-glycerol 3-phosphate in the cytosol. 1-octadec-enoyl-sn-glycerol 3-phosphate O-acyltransferase (n-C18_1), no gene assigned.
- H+ + 1,2-dioctadec-9-enoyl-sn-glycerol 3-phosphate + CTP → Diphosphate + CDP-1,2-dioctadec-9-enoylglycerol in the cytosol. CDP-diacylglycerol synthetase (n-C18_1), no gene assigned.
- CDP-1,2-dioctadec-9-enoylglycerol + Glycerol 3-phosphate → H+ + CMP + Phosphatidylglycerophosphate (dioctadec-9-enoyl, n-C18_1) in the cytosol. Phosphatidylglycerol synthase (n-C18_1), no gene assigned.
- H2O + Phosphatidylglycerophosphate (dioctadec-9-enoyl, n-C18_1) → Phosphate + Phosphatidylglycerol (dioctadec-9-enoyl, n-C18_1) in the cytosol. phosphatidylglycerol phosphate phosphatase (n-C18_1), no gene assigned.
- 2 H+ + O2 + cis-octadec-9-enoyl-[acyl-carrier protein] (n-C18_1) + 2 Reduced ferredoxin → 2 H2O + linoleoyl-ACP (n-C18_2ACP) + 2 Oxidized ferredoxin in the cytosol. stearoyl-CoA desaturase (delta-12 desaturase), no gene assigned.
- 2 H+ + O2 + linoleoyl-ACP (n-C18_2ACP) + 2 Reduced ferredoxin → 2 H2O + G-linolenoilACP + 2 Oxidized ferredoxin in the cytosol. stearoyl-CoA desaturase (delta-6 desaturase), no gene assigned.
- 1-octadec-6-9-12trienoyl-sn-glycerol 3-phosphate + G-linolenoilACP → acyl carrier protein + 1,2-dioctadec-6-9-12-trienoyl-sn-glycerol 3-phosphate in the cytosol. 1-octadec-enoyl-sn-glycerol 3-phosphate O-acyltransferase (n-C18_3), no gene assigned.
- H+ + 1,2-dioctadec-6-9-12-trienoyl-sn-glycerol 3-phosphate + CTP → Diphosphate + CDP-1,2-dioctadec-6-9-12-trienoylglycerol in the cytosol. CDP-diacylglycerol synthetase (n-C18_3), no gene assigned.
- CDP-1,2-dioctadec-6-9-12-trienoylglycerol + Glycerol 3-phosphate → H+ + CMP + Phosphatidylglycerophosphate (dioctadec-6-9-12-trienoyl, n-C18_3) in the cytosol. Phosphatidylglycerol synthase (n-C18_3), no gene assigned.
- H2O + Phosphatidylglycerophosphate (dioctadec-6-9-12-trienoyl, n-C18_3) → Phosphate + Phosphatidylglycerol (dioctadec-6-9-12-trienoyl, n-C18_3) in the cytosol. phosphatidylglycerol phosphate phosphatase (n-C18_3), no gene assigned.
- G-linolenoilACP + Glycerol 3-phosphate → acyl carrier protein + 1-octadec-6-9-12trienoyl-sn-glycerol 3-phosphate in the cytosol. glycerol-3-phosphate acyltransferase (C18_4), no gene assigned.
- 1-octadec-9-12-dienoyl-sn-glycerol 3-phosphate + linoleoyl-ACP (n-C18_2ACP) → acyl carrier protein + 1,2-dioctadec-9-12-dienoyl-sn-glycerol 3-phosphate in the cytosol. 1-octadec-enoyl-sn-glycerol 3-phosphate O-acyltransferase (n-C18_2), no gene assigned.
- H+ + 1,2-dioctadec-9-12-dienoyl-sn-glycerol 3-phosphate + CTP → Diphosphate + CDP-1,2-dioctadec-9-12-dienoylglycerol in the cytosol. CDP-diacylglycerol synthetase (n-C18_2), no gene assigned.
- CDP-1,2-dioctadec-9-12-dienoylglycerol + Glycerol 3-phosphate → H+ + CMP + Phosphatidylglycerophosphate (dioctadec-9-12-dienoyl, n-C18_2) in the cytosol. Phosphatidylglycerol synthase (n-C18_2), no gene assigned.
- H2O + Phosphatidylglycerophosphate (dioctadec-9-12-dienoyl, n-C18_2) → Phosphate + Phosphatidylglycerol (dioctadec-9-12-dienoyl, n-C18_2) in the cytosol. phosphatidylglycerol phosphate phosphatase (n-C18_2), no gene assigned.
- 2 H+ + O2 + linoleoyl-ACP (n-C18_2ACP) + 2 Reduced ferredoxin → 2 H2O + 2 Oxidized ferredoxin + A-lineloyl-ACP (n-C18_3ACP) in the cytosol. stearoyl-CoA desaturase (delta-15 desaturase), no gene assigned.
- A-lineloyl-ACP (n-C18_3ACP) + Glycerol 3-phosphate → acyl carrier protein + 1-octadec-9-12-15-trienoyl-sn-glycerol 3-phosphate in the cytosol. glycerol-3-phosphate acyltransferase (C18_3), no gene assigned.
- A-lineloyl-ACP (n-C18_3ACP) + 1-octadec-9-12-15-trienoyl-sn-glycerol 3-phosphate → acyl carrier protein + 1,2-dioctadec-9-12-15-trienoyl-sn-glycerol 3-phosphate in the cytosol. 1-octadec-enoyl-sn-glycerol 3-phosphate O-acyltransferase (n-C18_3), no gene assigned.
- H+ + 1,2-dioctadec-9-12-15-trienoyl-sn-glycerol 3-phosphate + CTP → Diphosphate + CDP-1,2-dioctadec-9-12-15-trienoylglycerol in the cytosol. CDP-diacylglycerol synthetase (n-C18_3), no gene assigned.
- CDP-1,2-dioctadec-9-12-15-trienoylglycerol + Glycerol 3-phosphate → H+ + CMP + Phosphatidylglycerophosphate (dioctadec-9-12-15-trienoyl, n-C18_3) in the cytosol. Phosphatidylglycerol synthase (n-C18_3), no gene assigned.
- H2O + Phosphatidylglycerophosphate (dioctadec-9-12-15-trienoyl, n-C18_3) → Phosphate + Phosphatidylglycerol (dioctadec-9-12-15-trienoyl, n-C18_3) in the cytosol. phosphatidylglycerol phosphate phosphatase (n-C18_3), no gene assigned.
- 2 H+ + O2 + 2 Reduced ferredoxin + A-lineloyl-ACP (n-C18_3ACP) → 2 H2O + OctadecatetraenoilACP + 2 Oxidized ferredoxin in the cytosol. stearoyl-CoA desaturase (delta-6 desaturase), no gene assigned.
- OctadecatetraenoilACP + Glycerol 3-phosphate → acyl carrier protein + 1-octadec-6-9-12-15-tetraenoyl-sn-glycerol 3-phosphate in the cytosol. glycerol-3-phosphate acyltransferase (C18_3), no gene assigned.
- 1-octadec-6-9-12-15-tetraenoyl-sn-glycerol 3-phosphate + OctadecatetraenoilACP → acyl carrier protein + 1,2-dioctadec-6-9-12-15-tetraenoyl-sn-glycerol 3-phosphate in the cytosol. 1-octadec-enoyl-sn-glycerol 3-phosphate O-acyltransferase (n-C18_4), no gene assigned.
- H+ + 1,2-dioctadec-6-9-12-15-tetraenoyl-sn-glycerol 3-phosphate + CTP → Diphosphate + CDP-1,2-dioctadec-6-9-12-15-tetraenoylglycerol in the cytosol. CDP-diacylglycerol synthetase (n-C18_4), no gene assigned.
- CDP-1,2-dioctadec-6-9-12-15-tetraenoylglycerol + Glycerol 3-phosphate → H+ + CMP + Phosphatidylglycerophosphate (dioctadec-6-9-12-15-tetraenoyl, n-C18_4) in the cytosol. Phosphatidylglycerol synthase (n-C18_4), no gene assigned.
- H2O + Phosphatidylglycerophosphate (dioctadec-6-9-12-15-tetraenoyl, n-C18_4) → Phosphate + Phosphatidylglycerol (dioctadec-6-9-12-15-tetraenoyl, n-C18_4) in the cytosol. phosphatidylglycerol phosphate phosphatase (n-C18_4), no gene assigned.
- linoleoyl-ACP (n-C18_2ACP) + Glycerol 3-phosphate → acyl carrier protein + 1-octadec-9-12-dienoyl-sn-glycerol 3-phosphate in the cytosol. glycerol-3-phosphate acyltransferase (C18_2), no gene assigned.

Subsystem: Fatty acid biosynthesis